A KEGG organism pathway
Organism: Bacillus sp. X1(2014) (Prokaryotes > Bacteria > Bacilli > Bacillus)
Derived from the reference map by orthology, which does not show that the pathway is active here.

Reaction sequence 1
1) Dimethylallyl diphosphate + Isopentenyl diphosphate => Geranyl diphosphate. Dimethylallyl diphosphate + Isopentenyl diphosphate <=> Diphosphate + Geranyl diphosphate (R01658, EC 2.5.1.1). Catalysed by geranylgeranyl diphosphate synthase, type II: HW35_03960.
2) Geranyl diphosphate + Isopentenyl diphosphate => trans,trans-Farnesyl diphosphate. Geranyl diphosphate + Isopentenyl diphosphate <=> Diphosphate + trans,trans-Farnesyl diphosphate (R02003, EC 2.5.1.10). Catalysed by geranylgeranyl diphosphate synthase, type II: HW35_03960.
3) trans,trans-Farnesyl diphosphate + Isopentenyl diphosphate => Geranylgeranyl diphosphate. trans,trans-Farnesyl diphosphate + Isopentenyl diphosphate <=> Diphosphate + Geranylgeranyl diphosphate (R02061, EC 2.5.1.29). Catalysed by geranylgeranyl diphosphate synthase, type II: HW35_03960.

Reaction sequence 2 (genes listed for only part of it)
1) D-Glyceraldehyde 3-phosphate + Pyruvate <=> 1-Deoxy-D-xylulose 5-phosphate. Reaction R05636. No gene is listed for this step.
2) 1-Deoxy-D-xylulose 5-phosphate => 2-C-Methyl-D-erythritol 4-phosphate. 2-C-Methyl-D-erythritol 4-phosphate + NADP+ <=> 1-Deoxy-D-xylulose 5-phosphate + NADPH + H+ (R05688, EC 1.1.1.267). Catalysed by 1-deoxy-D-xylulose-5-phosphate reductoisomerase: HW35_16795.
3) 2-C-Methyl-D-erythritol 4-phosphate => 4-(Cytidine 5'-diphospho)-2-C-methyl-D-erythritol. 2-C-Methyl-D-erythritol 4-phosphate + CTP <=> 4-(Cytidine 5'-diphospho)-2-C-methyl-D-erythritol + Diphosphate (R05633, EC 2.7.7.60). Catalysed by 2-C-methyl-D-erythritol 4-phosphate cytidylyltransferase: HW35_10595.
4) 4-(Cytidine 5'-diphospho)-2-C-methyl-D-erythritol => 2-Phospho-4-(cytidine 5'-diphospho)-2-C-methyl-D-erythritol. 4-(Cytidine 5'-diphospho)-2-C-methyl-D-erythritol + ATP <=> 2-Phospho-4-(cytidine 5'-diphospho)-2-C-methyl-D-erythritol + ADP (R05634, EC 2.7.1.148). Catalysed by 4-diphosphocytidyl-2-C-methyl-D-erythritol kinase: ipk (HW35_10240).
5) 2-Phospho-4-(cytidine 5'-diphospho)-2-C-methyl-D-erythritol => 2-C-Methyl-D-erythritol 2,4-cyclodiphosphate. 2-Phospho-4-(cytidine 5'-diphospho)-2-C-methyl-D-erythritol <=> 2-C-Methyl-D-erythritol 2,4-cyclodiphosphate + CMP (R05637, EC 4.6.1.12). Catalysed by 2-C-methyl-D-erythritol 2,4-cyclodiphosphate synthase: HW35_10600.
6) 2-C-Methyl-D-erythritol 2,4-cyclodiphosphate => 1-Hydroxy-2-methyl-2-butenyl 4-diphosphate. 2-C-Methyl-D-erythritol 2,4-cyclodiphosphate + 2 Reduced ferredoxin <=> 1-Hydroxy-2-methyl-2-butenyl 4-diphosphate + H2O + 2 Oxidized ferredoxin (R08689, EC 1.17.7.1). Catalysed by (E)-4-hydroxy-3-methylbut-2-enyl-diphosphate synthase: HW35_04340. Alternatively: 1-Hydroxy-2-methyl-2-butenyl 4-diphosphate + H2O + Oxidized flavodoxin <=> 2-C-Methyl-D-erythritol 2,4-cyclodiphosphate + Reduced flavodoxin (R10859, EC 1.17.7.3). Catalysed by (E)-4-hydroxy-3-methylbut-2-enyl-diphosphate synthase: HW35_04340.
7) 1-Hydroxy-2-methyl-2-butenyl 4-diphosphate => Isopentenyl diphosphate. 1-Hydroxy-2-methyl-2-butenyl 4-diphosphate + 2 Reduced ferredoxin + 2 H+ <=> Isopentenyl diphosphate + 2 Oxidized ferredoxin + H2O (R05884, EC 1.17.7.4). Catalysed by 4-hydroxy-3-methylbut-2-en-1-yl diphosphate reductase: HW35_04390.
8) Isopentenyl diphosphate <=> Dimethylallyl diphosphate (R01123, EC 5.3.3.2). Catalysed by isopentenyl-diphosphate Delta-isomerase: HW35_03420.

Further reactions
  Acetyl-CoA <=> Acetoacetyl-CoA. 2 Acetyl-CoA <=> CoA + Acetoacetyl-CoA (R00238, EC 2.3.1.9). Catalysed by acetyl-CoA C-acetyltransferase: HW35_09285, HW35_09730.
  1-Hydroxy-2-methyl-2-butenyl 4-diphosphate => Dimethylallyl diphosphate. Dimethylallyl diphosphate + 2 Oxidized ferredoxin + H2O <=> 1-Hydroxy-2-methyl-2-butenyl 4-diphosphate + 2 Reduced ferredoxin + 2 H+ (R08210, EC 1.17.7.4). Catalysed by 4-hydroxy-3-methylbut-2-en-1-yl diphosphate reductase: HW35_04390.
  trans,trans-Farnesyl diphosphate => di-trans,poly-cis-Undecaprenyl diphosphate. trans,trans-Farnesyl diphosphate + 8 Isopentenyl diphosphate <=> di-trans,poly-cis-Undecaprenyl diphosphate + 8 Diphosphate (R06447, EC 2.5.1.31). Catalysed by undecaprenyl diphosphate synthase: HW35_16785.
  trans,trans-Farnesyl diphosphate => all-trans-Heptaprenyl diphosphate. trans,trans-Farnesyl diphosphate + 4 Isopentenyl diphosphate <=> all-trans-Heptaprenyl diphosphate + 4 Diphosphate (R09247, EC 2.5.1.30). Catalysed by heptaprenyl diphosphate synthase component 1: HW35_03360; heptaprenyl diphosphate synthase component 2: HW35_03350.

Name of this pathway: Terpenoid backbone biosynthesis - Bacillus sp. X1(2014)
KEGG pathway gst00900
Class: Metabolism > Metabolism of terpenoids and polyketides

Modules complete in this genome
  C10-C20 isoprenoid biosynthesis, bacteria (M00364)
